DvD_core_0616_SEED_model (TANG-Wentao/SRP_MetabolicModel): genome-scale metabolic model of an organism or community that the file does not name
File DvD.sbml in the GitHub repository TANG-Wentao/SRP_MetabolicModel.

The model has 142 reactions, 146 metabolites and 178 genes. Metabolites by compartment: cytosol_0 100, extracellular space 46.
The model file names no subsystems; reactions are grouped by the subsystem or pathway that their identifiers have in BiGG, VMH, KEGG or MetaCyc, so a group may be only a fragment of its pathway.

Subsystems (reactions, genes):
- Transport: 30, 64
- Exchange and demand reactions: 24, 0
- Glycolysis / Gluconeogenesis: 15, 27
- Reactions with no subsystem: 14, 28
- Citrate cycle (TCA cycle): 10, 19
- Pentose phosphate pathway: 8, 8
- Pyruvate metabolism: 5, 7
- Methane metabolism: 4, 5
- Purine metabolism: 3, 2
- Glycerolipid metabolism: 3, 5
- Propanoate metabolism: 3, 4
- Nitrogen metabolism: 2, 3
- Taurine and hypotaurine metabolism: 2, 2
- Glyoxylate and dicarboxylate metabolism: 2, 2
- Carbon fixation in photosynthetic organisms: 2, 2
- (aminomethyl)phosphonate degradation: 1, 1
- Nicotinate and nicotinamide metabolism: 1, 1
- Phenylalanine metabolism: 1, 2
- Glutathione metabolism: 1, 1
- Streptomycin biosynthesis: 1, 1
- Carbon fixation pathways in prokaryotes: 1, 1
- Glycerophospholipid metabolism: 1, 2
- glycerol degradation V: 1, 3
- Butanoate metabolism: 1, 1
- Fructose and mannose metabolism: 1, 1
- Riboflavin metabolism: 1, 1
- glycerol degradation I: 1, 1
- glycerol-3-phosphate to cytochrome bo oxidase electron transfer: 1, 2
- aerobic respiration I (cytochrome c): 1, 1
- ATP biosynthesis: 1, 9

Biomass reaction Biomass: 1.0789 2-Oxoglutarate + 2.8328 Pyruvate + 1.7867 Oxaloacetate + 0.0709 D-fructose-6-phosphate + 0.205 D-glucose-6-phosphate + 3.7478 Acetyl-CoA + 0.8977 ribose-5-phosphate + 0.129 Glyceraldehyde3-phosphate + 3.547 NAD + 1.496 3-Phosphoglycerate + 160 ATP + 0.8977 D-Erythrose4-phosphate + 1.8225 NADPH + 0.5191 Phosphoenolpyruvate => Biomass + 41.257 Phosphate + 46.6265 H+ + 41.257 H2O + 160 ADP + 3.7478 CoA + 1.8225 NADP + 3.547 NADH